Inositol phosphate metabolism in Methanosphaerula palustris (strain ATCC BAA-1556 / DSM 19958 / E1-9c)
Subsystem of Path2Models BMID000000141728, a genome-scale metabolic model of Methanosphaerula palustris (strain ATCC BAA-1556 / DSM 19958 / E1-9c). It holds 5 reactions and 5 genes.
The model assigns no subsystems; reactions are grouped by the KEGG pathway of their KEGG reaction, so a group may be only a fragment of its pathway. Arrows are two-way because the pipeline did not curate directions.

- glycerone phosphate ⇌ D-glyceraldehyde 3-phosphate in the intracellular. D-glyceraldehyde-3-phosphate aldose-ketose-isomerase (EC 5.3.1.1), encoded by tpiA [Mpal_1731] or MetaCyc_GI2F_1777_MONOMER.
- H2O + 1D-myo-inositol 4-phosphate(2-) ⇌ myo-inositol + phosphate in the intracellular. 1D-myo-Inositol 4-phosphate phosphohydrolase (EC 3.1.3.25), encoded by MPAL_RS11680 [Mpal_2338] or MetaCyc_GI2F_822_MONOMER.
- H2O + 1D-myo-inositol 3-phosphate(2-) ⇌ myo-inositol + phosphate in the intracellular. 1D-myo-Inositol 3-phosphate phosphohydrolase (EC 3.1.3.25), encoded by MPAL_RS11680 [Mpal_2338] or MetaCyc_GI2F_822_MONOMER.
- H2O + 1D-myo-inositol 1-phosphate(2-) ⇌ myo-inositol + phosphate in the intracellular. 1D-myo-Inositol 1-phosphate phosphohydrolase (EC 3.1.3.25), encoded by MPAL_RS11680 [Mpal_2338] or MetaCyc_GI2F_2397_MONOMER.
- beta-D-glucose 6-phosphate(2-) ⇌ 1D-myo-inositol 3-phosphate(2-) in the intracellular. 1D-myo-inositol-3-phosphate lyase (isomerizing) (EC 5.5.1.4), no gene assigned.